A KEGG organism pathway
Organism: Pseudomonas ogarae F113 (Prokaryotes > Bacteria > other Gammaproteobacteria > Pseudomonas)
The steps and any description are KEGG's general ones. This genome's genes are matched to them by orthology.

## Reactions
4-Hydroxy-3-methoxy-benzaldehyde => Vanillate. 4-Hydroxy-3-methoxy-benzaldehyde + NAD+ + H2O <=> Vanillate + NADH + H+ (R05699, EC 1.2.1.67). Catalysed by vanillin dehydrogenase: vdh (PSF113_2660).
Vanillate => 3,4-Dihydroxybenzoate. Vanillate + Oxygen + NADH + H+ <=> 3,4-Dihydroxybenzoate + NAD+ + H2O + Formaldehyde (R05274, EC 1.14.13.82). Catalysed by vanillate monooxygenase: PSF113_2802; vanillate monooxygenase ferredoxin subunit: PSF113_2801.
4-Hydroxybenzaldehyde => 4-Hydroxybenzoate. 4-Hydroxybenzaldehyde + NAD+ + H2O <=> 4-Hydroxybenzoate + NADH + H+ (R01293, EC 1.2.1.28). Catalysed by benzaldehyde dehydrogenase (NAD): PSF113_2958.
4-Hydroxyphenylglyoxylate => 4-Hydroxybenzaldehyde. 4-Hydroxyphenylglyoxylate <=> 4-Hydroxybenzaldehyde + CO2 (R02672, EC 4.1.1.7). Catalysed by benzoylformate decarboxylase: PSF113_3484.
Links Ferulate and Feruloyl-CoA. Ferulate + CoA + ATP <=> Feruloyl-CoA + Products of ATP breakdown (R05744, EC 6.2.1.34). Catalysed by trans-feruloyl-CoA synthase: PSF113_2661.
alpha-Oxo-benzeneacetic acid => Benzaldehyde. alpha-Oxo-benzeneacetic acid <=> Benzaldehyde + CO2 (R01764, EC 4.1.1.7). Catalysed by benzoylformate decarboxylase: PSF113_3484.
Benzaldehyde => Benzoate. Benzaldehyde + NAD+ + H2O <=> Benzoate + NADH + H+ (R01419, EC 1.2.1.28). Catalysed by benzaldehyde dehydrogenase (NAD): PSF113_2958.
Phenol => 4-Hydroxybenzoate. 4-Hydroxybenzoate <=> Phenol + CO2 (R01238, EC 4.1.1.61). Catalysed by flavin prenyltransferase: ubiX (PSF113_5172).
Crotonoyl-CoA => (S)-3-Hydroxybutanoyl-CoA. (S)-3-Hydroxybutanoyl-CoA <=> Crotonoyl-CoA + H2O (R03026, EC 4.2.1.17). Catalysed by enoyl-CoA hydratase: PSF113_2853.
Benzonitrile => Benzoate. Benzonitrile + 2 H2O <=> Benzoate + Ammonia (R05591, EC 3.5.5.1). Catalysed by nitrilase: PSF113_2665.
Benzamide => Benzoate. Benzamide + H2O <=> Benzoate + Ammonia (R05590, EC 3.5.1.4). Catalysed by amidase: amiE (PSF113_2053), ooh (PSF113_2867), PSF113_3079, PSF113_3825.
2-Pyrone-4,6-dicarboxylate => (1E)-4-Oxobut-1-ene-1,2,4-tricarboxylate. 2-Pyrone-4,6-dicarboxylate + H2O <=> (1E)-4-Oxobut-1-ene-1,2,4-tricarboxylate (R04277, EC 3.1.1.57). Catalysed by 2-pyrone-4,6-dicarboxylate lactonase: PSF113_3475.

## Other genes on the map
PSF113_2659: 4-hydroxycinnamoyl CoA hydratase/lyase (Enoyl-CoA hydratase/lyase) [K18383; EC 4.1.2.61]

The pathway described above: Aminobenzoate degradation - Pseudomonas ogarae F113
KEGG pathway pfe00627
Class: Metabolism > Xenobiotics biodegradation and metabolism
